A KEGG organism pathway
Organism: Halobacillus litoralis (Prokaryotes > Bacteria > Bacilli > Halobacillus) (part 3 of 8)
Derived from the reference map by orthology, which does not show that the pathway is active here.

## Reaction sequence 21
4. N-Acetyl-L-glutamate 5-semialdehyde <=> N-Acetylornithine. N-Acetylornithine + 2-Oxoglutarate <=> N-Acetyl-L-glutamate 5-semialdehyde + L-Glutamate (R02283, EC 2.6.1.11). Catalysed by acetylornithine/N-succinyldiaminopimelate aminotransferase: HLI_13475.
5. N-Acetylornithine <=> L-Ornithine. N-Acetylornithine + H2O <=> Acetate + L-Ornithine (R00669, EC 3.5.1.16). Catalysed by acetylornithine deacetylase: HLI_15790. Alternatively: N-Acetylornithine + L-Glutamate <=> L-Ornithine + N-Acetyl-L-glutamate (R02282, EC 2.3.1.35). Catalysed by glutamate N-acetyltransferase / amino-acid N-acetyltransferase: HLI_13465.

## Reaction sequence 22
1. Uracil <=> 5,6-Dihydrouracil. 5,6-Dihydrouracil + NAD+ <=> Uracil + NADH + H+ (R00977, EC 1.3.1.1). Catalysed by dihydropyrimidine dehydrogenase (NAD+) subunit PreT: HLI_04720; dihydropyrimidine dehydrogenase (NAD+) subunit PreA: HLI_04715.
2. 5,6-Dihydrouracil <=> 3-Ureidopropionate. 5,6-Dihydrouracil + H2O <=> 3-Ureidopropionate (R02269, EC 3.5.2.2). Catalysed by dihydropyrimidinase: hydA (HLI_04710).
3. 3-Ureidopropionate <=> beta-Alanine. 3-Ureidopropionate + H2O <=> beta-Alanine + CO2 + Ammonia (R00905, EC 3.5.1.6). Catalysed by beta-ureidopropionase: HLI_04725; beta-ureidopropionase / N-carbamoyl-L-amino-acid hydrolase: HLI_15800.
4. New starting compound: Thymine <=> (R)-5,6-Dihydrothymine. (R)-5,6-Dihydrothymine + NAD+ <=> Thymine + NADH + H+ (R11026, EC 1.3.1.1). Catalysed by dihydropyrimidine dehydrogenase (NAD+) subunit PreT: HLI_04720; dihydropyrimidine dehydrogenase (NAD+) subunit PreA: HLI_04715.
5. (R)-5,6-Dihydrothymine <=> (R)-3-Ureidoisobutyrate. (R)-5,6-Dihydrothymine + H2O <=> (R)-3-Ureidoisobutyrate (R03055, EC 3.5.2.2). Catalysed by dihydropyrimidinase: hydA.
6. (R)-3-Ureidoisobutyrate <=> (R)-3-Amino-2-methylpropanoate. (R)-3-Ureidoisobutyrate + H2O <=> (R)-3-Amino-2-methylpropanoate + CO2 + Ammonia (R04666, EC 3.5.1.6). Catalysed by beta-ureidopropionase: HLI_04725; beta-ureidopropionase / N-carbamoyl-L-amino-acid hydrolase: HLI_15800.

## Reaction sequence 23
1. Acetyl-CoA + Oxaloacetate <=> Citrate. Reaction R00351 (HLI_17975), as in step 1 of reaction sequence 3.
2. Citrate <=> cis-Aconitate. Reaction R01325 (acnA, HLI_13700), as in step 2 of reaction sequence 3.
3. cis-Aconitate <=> Isocitrate. Reaction R01900 (acnA, HLI_13700), as in step 2 of reaction sequence 3.
4. Isocitrate <=> Glyoxylate. Isocitrate <=> Succinate + Glyoxylate (R00479, EC 4.1.3.1). Catalysed by isocitrate/methylisocitrate lyase: HLI_17035.
5. Acetyl-CoA + Glyoxylate <=> (S)-Malate. (S)-Malate + CoA <=> Acetyl-CoA + H2O + Glyoxylate (R00472, EC 2.3.3.9). Catalysed by malate synthase: HLI_08145, HLI_17030.
6. (S)-Malate <=> Oxaloacetate. Reaction R00342 (mdh), as in step 10 of reaction sequence 3.

## Reaction sequence 24
1. L-Methionine <=> S-Adenosyl-L-methionine. Orthophosphate + Diphosphate + S-Adenosyl-L-methionine <=> ATP + L-Methionine + H2O (R00177, EC 2.5.1.6). Catalysed by S-adenosylmethionine synthetase: HLI_17520.
2. S-Adenosyl-L-methionine <=> S-Adenosyl-L-homocysteine (R10404, EC 2.1.1.-). Catalysed by putative AdoMet-dependent methyltransferase: HLI_06390.
3. S-Adenosyl-L-homocysteine <=> S-Ribosyl-L-homocysteine. S-Adenosyl-L-homocysteine + H2O <=> S-Ribosyl-L-homocysteine + Adenine (R00194, EC 3.2.2.9). Catalysed by adenosylhomocysteine nucleosidase: HLI_04545, HLI_18780.
4. S-Ribosyl-L-homocysteine <=> L-Homocysteine. S-Ribosyl-L-homocysteine <=> (S)-4,5-Dihydroxypentane-2,3-dione + L-Homocysteine (R01291, EC 4.4.1.21). Catalysed by S-ribosylhomocysteine lyase: HLI_06385.
5. L-Homocysteine <=> L-Cystathionine. O-Acetyl-L-serine + L-Homocysteine <=> L-Cystathionine + Acetate (R10305, EC 2.5.1.134). Catalysed by cystathionine beta-synthase (O-acetyl-L-serine): HLI_06380.
6. L-Cystathionine <=> L-Cysteine. L-Cystathionine + H2O <=> L-Cysteine + Ammonia + 2-Oxobutanoate (R01001, EC 4.4.1.1). Catalysed by cystathionine gamma-lyase / homocysteine desulfhydrase: HLI_06375.

## Reaction sequence 25
1. IMP <=> Xanthosine 5'-phosphate. IMP + NAD+ + H2O <=> Xanthosine 5'-phosphate + NADH + H+ (R01130, EC 1.1.1.205). Catalysed by IMP dehydrogenase: HLI_11925.
2. Xanthosine 5'-phosphate <=> GMP. ATP + Xanthosine 5'-phosphate + Ammonia <=> AMP + Diphosphate + GMP (R01230, EC 6.3.5.2). Catalysed by GMP synthase (glutamine-hydrolysing): HLI_07850. Alternatively: ATP + Xanthosine 5'-phosphate + L-Glutamine + H2O <=> AMP + Diphosphate + GMP + L-Glutamate (R01231, EC 6.3.5.2). Catalysed by GMP synthase (glutamine-hydrolysing): HLI_07850.
3. GMP <=> GDP. ATP + GMP <=> ADP + GDP (R00332, EC 2.7.4.8). Catalysed by guanylate kinase: HLI_02015.
4. GDP <=> GTP. ATP + GDP <=> ADP + GTP (R00330, EC 2.7.4.6). Catalysed by nucleoside-diphosphate kinase: HLI_00475.

## Reaction sequence 26
1. L-Aspartate <=> 4-Phospho-L-aspartate. Reaction R00480 (HLI_01405, HLI_19525, HLI_20530), as in step 1 of reaction sequence 9.
2. 4-Phospho-L-aspartate <=> L-Aspartate 4-semialdehyde. Reaction R02291 (asd), as in step 2 of reaction sequence 9.
3. L-Aspartate 4-semialdehyde <=> L-2,4-Diaminobutanoate. L-Glutamate + L-Aspartate 4-semialdehyde <=> 2-Oxoglutarate + L-2,4-Diaminobutanoate (R06977, EC 2.6.1.76). Catalysed by diaminobutyrate-2-oxoglutarate transaminase: ectB (HLI_19895), HLI_20500.
4. L-2,4-Diaminobutanoate <=> N(gamma)-Acetyldiaminobutyrate. L-2,4-Diaminobutanoate + Acetyl-CoA <=> N(gamma)-Acetyldiaminobutyrate + CoA (R06978, EC 2.3.1.178). Catalysed by L-2,4-diaminobutyric acid acetyltransferase: ectA (HLI_19890).
5. N(gamma)-Acetyldiaminobutyrate <=> Ectoine. N(gamma)-Acetyldiaminobutyrate <=> H2O + Ectoine (R06979, EC 4.2.1.108). Catalysed by L-ectoine synthase: ectC (HLI_19900).

## Reaction sequence 27
1. L-Aspartate <=> Iminoaspartate. L-Aspartate + Oxygen <=> Iminoaspartate + Hydrogen peroxide (R00481, EC 1.4.3.16). Catalysed by L-aspartate oxidase: HLI_10150.
2. Iminoaspartate <=> Quinolinate. Quinolinate + 2 H2O + Orthophosphate <=> Iminoaspartate + Glycerone phosphate (R04292, EC 2.5.1.72). Catalysed by quinolinate synthase: HLI_10160.
3. Quinolinate <=> Nicotinate D-ribonucleotide. Nicotinate D-ribonucleotide + Diphosphate + CO2 <=> Quinolinate + 5-Phospho-alpha-D-ribose 1-diphosphate (R03348, EC 2.4.2.19). Catalysed by nicotinate-nucleotide pyrophosphorylase (carboxylating): HLI_10155.
4. Nicotinate D-ribonucleotide <=> Deamino-NAD+. ATP + Nicotinate D-ribonucleotide <=> Diphosphate + Deamino-NAD+ (R03005, EC 2.7.7.18). Catalysed by nicotinate-nucleotide adenylyltransferase: nadD (HLI_18850).
5. Deamino-NAD+ <=> NAD+. ATP + Deamino-NAD+ + Ammonia <=> AMP + Diphosphate + NAD+ (R00189, EC 6.3.1.5). Catalysed by NAD+ synthase: nadE (HLI_06620), nadE (HLI_18565).

## Reaction sequence 28
1. L-Valine <=> 3-Methyl-2-oxobutanoic acid. Reaction R01214 (HLI_02535, HLI_04625, HLI_12815), as in step 5 of reaction sequence 5.
2. 3-Methyl-2-oxobutanoic acid <=> 2-Dehydropantoate. 5,10-Methylenetetrahydrofolate + 3-Methyl-2-oxobutanoic acid + H2O <=> Tetrahydrofolate + 2-Dehydropantoate (R01226, EC 2.1.2.11). Catalysed by 3-methyl-2-oxobutanoate hydroxymethyltransferase: panB (HLI_00605).
3. 2-Dehydropantoate <=> (R)-Pantoate. (R)-Pantoate + NADP+ <=> 2-Dehydropantoate + NADPH + H+ (R02472, EC 1.1.1.169). Catalysed by 2-dehydropantoate 2-reductase: HLI_02250, HLI_06860.
4. New starting compound: L-Aspartate <=> beta-Alanine. L-Aspartate <=> beta-Alanine + CO2 (R00489, EC 4.1.1.11). Catalysed by aspartate 1-decarboxylase: HLI_00615.
5. (R)-Pantoate + beta-Alanine <=> Pantothenate. ATP + (R)-Pantoate + beta-Alanine <=> AMP + Diphosphate + Pantothenate (R02473, EC 6.3.2.1). Catalysed by pantoate--beta-alanine ligase: HLI_00610.

## Reaction sequence 29
1. D-Fructose 6-phosphate + D-Glyceraldehyde 3-phosphate <=> D-Erythrose 4-phosphate + D-Xylulose 5-phosphate (R01067, EC 2.2.1.1). Catalysed by transketolase: tkt (HLI_01195).
2. D-Erythrose 4-phosphate + D-Fructose 6-phosphate <=> Sedoheptulose 7-phosphate + D-Glyceraldehyde 3-phosphate. Sedoheptulose 7-phosphate + D-Glyceraldehyde 3-phosphate <=> D-Erythrose 4-phosphate + D-Fructose 6-phosphate (R08575, EC 2.2.1.2). Catalysed by transaldolase: fsa (HLI_14340).
3. Sedoheptulose 7-phosphate + D-Glyceraldehyde 3-phosphate <=> D-Ribose 5-phosphate + D-Xylulose 5-phosphate (R01641, EC 2.2.1.1). Catalysed by transketolase: tkt.
4. D-Xylulose 5-phosphate <=> D-Ribulose 5-phosphate. D-Ribulose 5-phosphate <=> D-Xylulose 5-phosphate (R01529, EC 5.1.3.1). Catalysed by ribulose-phosphate 3-epimerase: HLI_01970.
5. D-Ribulose 5-phosphate <=> D-Ribose 5-phosphate. D-Ribose 5-phosphate <=> D-Ribulose 5-phosphate (R01056, EC 5.3.1.6). Catalysed by ribose 5-phosphate isomerase A: HLI_04525, rpiA (HLI_13785); ribose 5-phosphate isomerase B: rpiB (HLI_14415).

## Reaction sequence 30
1. Pantothenate <=> D-4'-Phosphopantothenate. ATP + Pantothenate <=> ADP + D-4'-Phosphopantothenate (R03018, EC 2.7.1.33). Catalysed by type III pantothenate kinase: HLI_11165.
2. D-4'-Phosphopantothenate <=> (R)-4'-Phosphopantothenoyl-L-cysteine. CTP + D-4'-Phosphopantothenate + L-Cysteine <=> CMP + Diphosphate + (R)-4'-Phosphopantothenoyl-L-cysteine (R04231, EC 6.3.2.5). Catalysed by phosphopantothenoylcysteine decarboxylase / phosphopantothenate---cysteine ligase: coaBC (HLI_02005).
3. (R)-4'-Phosphopantothenoyl-L-cysteine <=> Pantetheine 4'-phosphate. (R)-4'-Phosphopantothenoyl-L-cysteine <=> Pantetheine 4'-phosphate + CO2 (R03269, EC 4.1.1.36). Catalysed by phosphopantothenoylcysteine decarboxylase / phosphopantothenate---cysteine ligase: coaBC.
4. Pantetheine 4'-phosphate <=> Dephospho-CoA. ATP + Pantetheine 4'-phosphate <=> Diphosphate + Dephospho-CoA (R03035, EC 2.7.7.3). Catalysed by pantetheine-phosphate adenylyltransferase: HLI_02300.
5. Dephospho-CoA <=> CoA. ATP + Dephospho-CoA <=> ADP + CoA (R00130, EC 2.7.1.24). Catalysed by dephospho-CoA kinase: HLI_18030.

## Reaction sequence 31
1. D-Galacturonate <=> D-Tagaturonate (R01983, EC 5.3.1.12). Catalysed by glucuronate isomerase: HLI_08065.
2. D-Tagaturonate <=> D-Altronate. D-Altronate + NAD+ <=> D-Tagaturonate + NADH + H+ (R02555, EC 1.1.1.58). Catalysed by tagaturonate reductase: HLI_08070, HLI_20670.
3. D-Altronate <=> 2-Dehydro-3-deoxy-D-gluconate. D-Altronate <=> 2-Dehydro-3-deoxy-D-gluconate + H2O (R01540, EC 4.2.1.7). Catalysed by altronate hydrolase: HLI_08060; altronate dehydratase small subunit: HLI_20655; altronate dehydratase large subunit: HLI_20650, HLI_20660.
4. 2-Dehydro-3-deoxy-D-gluconate <=> 2-Dehydro-3-deoxy-6-phospho-D-gluconate. ATP + 2-Dehydro-3-deoxy-D-gluconate <=> ADP + 2-Dehydro-3-deoxy-6-phospho-D-gluconate (R01541, EC 2.7.1.45). Catalysed by 2-dehydro-3-deoxygluconokinase: HLI_04530, HLI_08050, HLI_12575, HLI_12655, HLI_14840.
5. 2-Dehydro-3-deoxy-6-phospho-D-gluconate <=> Pyruvate + D-Glyceraldehyde 3-phosphate. 2-Dehydro-3-deoxy-6-phospho-D-gluconate <=> D-Glyceraldehyde 3-phosphate + Pyruvate (R05605, EC 4.1.2.14). Catalysed by 2-dehydro-3-deoxyphosphogluconate aldolase / (4S)-4-hydroxy-2-oxoglutarate aldolase: HLI_08055, HLI_12615, HLI_14845.

## Reaction sequence 32
1. GTP <=> (8S)-3',8-Cyclo-7,8-dihydroguanosine 5'-triphosphate. GTP + S-Adenosyl-L-methionine + Reduced acceptor <=> (8S)-3',8-Cyclo-7,8-dihydroguanosine 5'-triphosphate + 5'-Deoxyadenosine + L-Methionine + Acceptor (R09394, EC 4.1.99.22). Catalysed by GTP 3',8-cyclase: moaA (HLI_02900).
2. (8S)-3',8-Cyclo-7,8-dihydroguanosine 5'-triphosphate <=> Precursor Z. (8S)-3',8-Cyclo-7,8-dihydroguanosine 5'-triphosphate + H2O <=> Precursor Z + Diphosphate (R11372, EC 4.6.1.17). Catalysed by cyclic pyranopterin monophosphate synthase: moaC (HLI_09370).
3. Precursor Z <=> Molybdopterin. Precursor Z + 2 Thiocarboxy-[sulfur-carrier protein] <=> Molybdopterin + 2 Sulfur-carrier protein (R09395, EC 2.8.1.12). Catalysed by molybdopterin synthase catalytic subunit: HLI_05035.
4. Molybdopterin <=> Adenylated molybdopterin. ATP + Molybdopterin <=> Diphosphate + Adenylated molybdopterin (R09726, EC 2.7.7.75). Catalysed by molybdopterin adenylyltransferase: HLI_17845.
5. Adenylated molybdopterin <=> Molybdoenzyme molybdenum cofactor. Adenylated molybdopterin + Molybdate <=> Molybdoenzyme molybdenum cofactor + AMP + H2O (R09735, EC 2.10.1.1). Catalysed by molybdopterin molybdotransferase: HLI_02905.

## Reaction sequence 33
1. IMP <=> N6-(1,2-Dicarboxyethyl)-AMP. GTP + IMP + L-Aspartate <=> GDP + Orthophosphate + N6-(1,2-Dicarboxyethyl)-AMP (R01135, EC 6.3.4.4). Catalysed by adenylosuccinate synthase: HLI_12205.
2. N6-(1,2-Dicarboxyethyl)-AMP <=> AMP. N6-(1,2-Dicarboxyethyl)-AMP <=> Fumarate + AMP (R01083, EC 4.3.2.2). Catalysed by adenylosuccinate lyase: HLI_07815.
3. AMP <=> ADP. ATP + AMP <=> 2 ADP (R00127, EC 2.7.4.3). Catalysed by adenylate kinase: HLI_10785.
4. ADP <=> ATP. ATP + NDP <=> ADP + Nucleoside triphosphate (R00331, EC 2.7.4.6). Catalysed by nucleoside-diphosphate kinase: HLI_00475.

## Reaction sequence 34
1. L-Arginine <=> Agmatine. L-Arginine <=> Agmatine + CO2 (R00566, EC 4.1.1.19). Catalysed by arginine decarboxylase: HLI_02470.
2. Agmatine <=> Putrescine. Agmatine + H2O <=> Putrescine + Urea (R01157, EC 3.5.3.11). Catalysed by agmatinase: speB (HLI_14245).
3. New starting compound: S-Adenosyl-L-methionine <=> S-Adenosylmethioninamine. S-Adenosyl-L-methionine + H+ <=> S-Adenosylmethioninamine + CO2 (R00178, EC 4.1.1.50). Catalysed by S-adenosylmethionine decarboxylase: HLI_18040.
4. S-Adenosylmethioninamine + Putrescine <=> Spermidine. S-Adenosylmethioninamine + Putrescine <=> 5'-Methylthioadenosine + Spermidine (R01920, EC 2.5.1.16). Catalysed by spermidine synthase: HLI_14240, HLI_17890.

## Reaction sequence 35
1. Tetrahydrofolate <=> 5,10-Methylenetetrahydrofolate. 5,10-Methylenetetrahydrofolate + Glycine + H2O <=> Tetrahydrofolate + L-Serine (R00945, EC 2.1.2.1). Catalysed by glycine hydroxymethyltransferase: HLI_14425.
2. 5,10-Methylenetetrahydrofolate <=> 5,10-Methenyltetrahydrofolate. 5,10-Methylenetetrahydrofolate + NADP+ <=> 5,10-Methenyltetrahydrofolate + NADPH (R01220, EC 1.5.1.5). Catalysed by methylenetetrahydrofolate dehydrogenase (NADP+) / methenyltetrahydrofolate cyclohydrolase: HLI_19465.
3. 5,10-Methenyltetrahydrofolate <=> 10-Formyltetrahydrofolate. 5,10-Methenyltetrahydrofolate + H2O <=> 10-Formyltetrahydrofolate + H+ (R01655, EC 3.5.4.9). Catalysed by methylenetetrahydrofolate dehydrogenase (NADP+) / methenyltetrahydrofolate cyclohydrolase: HLI_19465.
4. 10-Formyltetrahydrofolate <=> Tetrahydrofolate. Tetrahydrofolate + Formate + ATP <=> ADP + Orthophosphate + 10-Formyltetrahydrofolate (R00943, EC 6.3.4.3). Catalysed by formate--tetrahydrofolate ligase: HLI_00780.

## Reaction sequence 36
1. D-Ribulose 5-phosphate + Formaldehyde <=> D-arabino-Hex-3-ulose 6-phosphate (R05338, EC 4.1.2.43). Catalysed by 3-hexulose-6-phosphate synthase: HLI_12660.
2. D-arabino-Hex-3-ulose 6-phosphate <=> D-Fructose 6-phosphate (R05339, EC 5.3.1.27). Catalysed by 6-phospho-3-hexuloisomerase: hxlB (HLI_12625), hxlB (HLI_12665).
3. D-Fructose 6-phosphate <=> D-Fructose 1,6-bisphosphate. Reaction R00756 (HLI_08390, pfkA), as in step 3 of reaction sequence 7.
4. D-Fructose 1,6-bisphosphate <=> D-Glyceraldehyde 3-phosphate. Reaction R01068 (HLI_03495, fba), as in step 4 of reaction sequence 7.

## Reaction sequence 37
1. Sulfate <=> Adenylyl sulfate. ATP + Sulfate <=> Diphosphate + Adenylyl sulfate (R00529, EC 2.7.7.4). Catalysed by sulfate adenylyltransferase: sat (HLI_01930).
2. Adenylyl sulfate <=> 3'-Phosphoadenylyl sulfate. ATP + Adenylyl sulfate <=> ADP + 3'-Phosphoadenylyl sulfate (R00509, EC 2.7.1.25). Catalysed by adenylylsulfate kinase: cysC (HLI_01925).
3. 3'-Phosphoadenylyl sulfate <=> Sulfite. Thioredoxin + 3'-Phosphoadenylyl sulfate <=> Thioredoxin disulfide + Sulfite + Adenosine 3',5'-bisphosphate (R02021, EC 1.8.4.8). Catalysed by phosphoadenosine phosphosulfate reductase: HLI_01935.
4. Sulfite <=> Hydrogen sulfide. Hydrogen sulfide + 3 NADP+ + 3 H2O <=> Sulfite + 3 NADPH + 3 H+ (R00858, EC 1.8.1.2). Catalysed by sulfite reductase (NADPH) flavoprotein alpha-component: HLI_01900; sulfite reductase (NADPH) hemoprotein beta-component: HLI_01895.

## Reaction sequence 38
1. Glycine + Lipoylprotein <=> [Protein]-S8-aminomethyldihydrolipoyllysine + CO2 (R03425, EC 1.4.4.2). Catalysed by glycine cleavage system P protein (glycine dehydrogenase) subunit 1: HLI_19350; glycine cleavage system P protein (glycine dehydrogenase) subunit 2: HLI_19355.
2. [Protein]-S8-aminomethyldihydrolipoyllysine + Tetrahydrofolate <=> Dihydrolipoylprotein + 5,10-Methylenetetrahydrofolate + Ammonia (R04125, EC 2.1.2.10). Catalysed by glycine cleavage system T protein (aminomethyltransferase): gcvT (HLI_19345).
3. Dihydrolipoylprotein <=> Lipoylprotein. Dihydrolipoylprotein + NAD+ <=> Lipoylprotein + NADH + H+ (R03815, EC 1.8.1.4). Catalysed by dihydrolipoyl dehydrogenase: lpdA.
4. From the substrate of step 2: Glycine + Tetrahydrofolate <=> Ammonia + 5,10-Methylenetetrahydrofolate. Glycine + Tetrahydrofolate + NAD+ <=> 5,10-Methylenetetrahydrofolate + Ammonia + CO2 + NADH + H+ (R01221, EC 1.4.1.27). Catalysed by glycine cleavage system P protein (glycine dehydrogenase) subunit 1: HLI_19350; glycine cleavage system P protein (glycine dehydrogenase) subunit 2: HLI_19355; dihydrolipoyl dehydrogenase: lpdA; glycine cleavage system T protein (aminomethyltransferase): gcvT; glycine cleavage system H protein: gcvH (HLI_17175).

## Reaction sequence 39
1. 3-Methyl-2-oxobutanoic acid + Acetyl-CoA <=> alpha-Isopropylmalate. alpha-Isopropylmalate + CoA <=> Acetyl-CoA + 3-Methyl-2-oxobutanoic acid + H2O (R01213, EC 2.3.3.13). Catalysed by 2-isopropylmalate synthase: HLI_04605.
2. alpha-Isopropylmalate => (2R,3S)-3-Isopropylmalate. alpha-Isopropylmalate <=> 2-Isopropylmaleate + H2O (R03968, EC 4.2.1.33). Catalysed by 3-isopropylmalate/(R)-2-methylmalate dehydratase large subunit: leuC (HLI_04595); 3-isopropylmalate/(R)-2-methylmalate dehydratase small subunit: leuD (HLI_04590). Then: (2R,3S)-3-Isopropylmalate <=> 2-Isopropylmaleate + H2O (R04001, EC 4.2.1.33). Catalysed by 3-isopropylmalate/(R)-2-methylmalate dehydratase large subunit: leuC; 3-isopropylmalate/(R)-2-methylmalate dehydratase small subunit: leuD.
3. (2R,3S)-3-Isopropylmalate <=> 4-Methyl-2-oxopentanoate. (2R,3S)-3-Isopropylmalate + NAD+ <=> (2S)-2-Isopropyl-3-oxosuccinate + NADH + H+ (R04426, EC 1.1.1.85). Catalysed by 3-isopropylmalate dehydrogenase: leuB (HLI_04600). Then: 4-Methyl-2-oxopentanoate + CO2 <=> (2S)-2-Isopropyl-3-oxosuccinate (R01652). Non-enzymatic.

## Reaction sequence 40 (genes listed for only part of it)
1. D-Glucose 1-phosphate <=> UDP-glucose. UTP + D-Glucose 1-phosphate <=> Diphosphate + UDP-glucose (R00289, EC 2.7.7.9). Catalysed by UTP--glucose-1-phosphate uridylyltransferase: galU (HLI_15750).
2. UDP-glucose <=> Amylose. Reaction R00292. No gene is listed for this step.
3. From the substrate of step 1: D-Glucose 1-phosphate <=> ADP-glucose. ATP + D-Glucose 1-phosphate <=> Diphosphate + ADP-glucose (R00948, EC 2.7.7.27). Catalysed by glucose-1-phosphate adenylyltransferase: HLI_12930, glgD (HLI_12935).
4. ADP-glucose <=> Amylose. ADP-glucose + Amylose <=> ADP + Amylose (R02421, EC 2.4.1.21). Catalysed by starch synthase: HLI_12940.
5. Amylose <=> Starch (R02110, EC 2.4.1.18). Catalysed by 1,4-alpha-glucan branching enzyme: HLI_12925.

## Reaction sequence 41
1. L-Ornithine <=> L-Glutamate 5-semialdehyde. L-Ornithine + 2-Oxoglutarate <=> L-Glutamate 5-semialdehyde + L-Glutamate (R00667, EC 2.6.1.13). Catalysed by ornithine--oxo-acid transaminase: HLI_05120.
2. L-Glutamate 5-semialdehyde <=> (S)-1-Pyrroline-5-carboxylate. L-Glutamate 5-semialdehyde <=> (S)-1-Pyrroline-5-carboxylate + H2O (R03314). Non-enzymatic.
3. (S)-1-Pyrroline-5-carboxylate <=> L-Proline. L-Proline + NAD+ <=> (S)-1-Pyrroline-5-carboxylate + NADH + H+ (R01248, EC 1.5.1.2). Catalysed by pyrroline-5-carboxylate reductase: HLI_05885, proC (HLI_07010). Alternatively: L-Proline + NADP+ <=> (S)-1-Pyrroline-5-carboxylate + NADPH + H+ (R01251, EC 1.5.1.2). Catalysed by pyrroline-5-carboxylate reductase: HLI_05885, proC.
4. L-Proline <=> (S)-1-Pyrroline-5-carboxylate. L-Proline + Quinone <=> (S)-1-Pyrroline-5-carboxylate + Hydroquinone (R01253, EC 1.5.5.2). Catalysed by proline dehydrogenase: HLI_12860, HLI_17150.

## Reaction sequence 42
1. 5-(2-Hydroxyethyl)-4-methylthiazole <=> 4-Methyl-5-(2-phosphooxyethyl)thiazole. ATP + 5-(2-Hydroxyethyl)-4-methylthiazole <=> ADP + 4-Methyl-5-(2-phosphooxyethyl)thiazole (R04448, EC 2.7.1.50). Catalysed by hydroxyethylthiazole kinase: HLI_13320.
2. New starting compound: 4-Amino-5-hydroxymethyl-2-methylpyrimidine <=> 4-Amino-2-methyl-5-(phosphooxymethyl)pyrimidine. ATP + 4-Amino-5-hydroxymethyl-2-methylpyrimidine <=> ADP + 4-Amino-2-methyl-5-(phosphooxymethyl)pyrimidine (R03471, EC 2.7.1.49). Catalysed by hydroxymethylpyrimidine/phosphomethylpyrimidine kinase: thiD (HLI_13315).
3. 4-Amino-2-methyl-5-(phosphooxymethyl)pyrimidine <=> 4-Amino-5-hydroxymethyl-2-methylpyrimidine diphosphate. ATP + 4-Amino-2-methyl-5-(phosphooxymethyl)pyrimidine <=> ADP + 4-Amino-5-hydroxymethyl-2-methylpyrimidine diphosphate (R04509, EC 2.7.4.7). Catalysed by hydroxymethylpyrimidine/phosphomethylpyrimidine kinase: thiD.
4. 4-Amino-5-hydroxymethyl-2-methylpyrimidine diphosphate + 4-Methyl-5-(2-phosphooxyethyl)thiazole <=> Thiamin monophosphate. 4-Amino-5-hydroxymethyl-2-methylpyrimidine diphosphate + 4-Methyl-5-(2-phosphooxyethyl)thiazole <=> Diphosphate + Thiamin monophosphate (R03223, EC 2.5.1.3). Catalysed by thiamine-phosphate pyrophosphorylase: HLI_13325.

## Reaction sequence 43
1. Dimethylallyl diphosphate + Isopentenyl diphosphate <=> Geranyl diphosphate. Dimethylallyl diphosphate + Isopentenyl diphosphate <=> Diphosphate + Geranyl diphosphate (R01658, EC 2.5.1.1). Catalysed by geranylgeranyl diphosphate synthase, type II: HLI_19480.
2. Geranyl diphosphate + Isopentenyl diphosphate <=> trans,trans-Farnesyl diphosphate. Geranyl diphosphate + Isopentenyl diphosphate <=> Diphosphate + trans,trans-Farnesyl diphosphate (R02003, EC 2.5.1.10). Catalysed by geranylgeranyl diphosphate synthase, type II: HLI_19480.
3. trans,trans-Farnesyl diphosphate + Isopentenyl diphosphate <=> Geranylgeranyl diphosphate. trans,trans-Farnesyl diphosphate + Isopentenyl diphosphate <=> Diphosphate + Geranylgeranyl diphosphate (R02061, EC 2.5.1.29). Catalysed by geranylgeranyl diphosphate synthase, type II: HLI_19480.

## Reaction sequence 44
1. L-Glutamate <=> L-Glutamyl 5-phosphate. ATP + L-Glutamate <=> ADP + L-Glutamyl 5-phosphate (R00239, EC 2.7.2.11). Catalysed by glutamate 5-kinase: proB (HLI_07005).
2. L-Glutamyl 5-phosphate <=> L-Glutamate 5-semialdehyde. L-Glutamate 5-semialdehyde + Orthophosphate + NADP+ <=> L-Glutamyl 5-phosphate + NADPH + H+ (R03313, EC 1.2.1.41). Catalysed by glutamate-5-semialdehyde dehydrogenase: HLI_07000.
3. L-Glutamate 5-semialdehyde <=> (S)-1-Pyrroline-5-carboxylate. L-Glutamate 5-semialdehyde <=> (S)-1-Pyrroline-5-carboxylate + H2O (R03314). Non-enzymatic.
4. (S)-1-Pyrroline-5-carboxylate <=> L-Proline. Reaction R01251 (HLI_05885, proC), as in step 3 of reaction sequence 41.

## Reaction sequence 45
1. Choline <=> Betaine aldehyde. Choline + Acceptor <=> Betaine aldehyde + Reduced acceptor (R01025, EC 1.1.99.1). Catalysed by choline dehydrogenase: betA (HLI_08500).
2. Betaine aldehyde <=> Betaine. Betaine aldehyde + NAD+ + H2O <=> Betaine + NADH + 2 H+ (R02565, EC 1.2.1.8). Catalysed by betaine-aldehyde dehydrogenase: betB (HLI_08140), betB (HLI_08505). Alternatively: Betaine aldehyde + NADP+ + H2O <=> Betaine + NADPH + 2 H+ (R02566, EC 1.2.1.8). Catalysed by betaine-aldehyde dehydrogenase: betB.

## Reaction sequence 46
1. Carbamoyl phosphate + L-Ornithine <=> L-Citrulline. Carbamoyl phosphate + L-Ornithine <=> Orthophosphate + L-Citrulline (R01398, EC 2.1.3.3). Catalysed by ornithine carbamoyltransferase: argF (HLI_13490).
2. L-Citrulline + L-Aspartate <=> N-(L-Arginino)succinate. ATP + L-Citrulline + L-Aspartate <=> AMP + Diphosphate + N-(L-Arginino)succinate (R01954, EC 6.3.4.5). Catalysed by argininosuccinate synthase: HLI_06420.
3. N-(L-Arginino)succinate <=> L-Arginine + Fumarate. N-(L-Arginino)succinate <=> Fumarate + L-Arginine (R01086, EC 4.3.2.1). Catalysed by argininosuccinate lyase: argH (HLI_06415).

## Reaction sequence 47
1. L-Ornithine <=> D-Ornithine (R00672, EC 5.1.1.12). Catalysed by ornithine racemase: HLI_03205.
2. D-Ornithine + Citrate <=> N5-Citryl-D-ornithine. D-Ornithine + Citrate + ATP <=> N5-Citryl-D-ornithine + AMP + Diphosphate (R12353, EC 6.3.2.58). Catalysed by D-ornithine---citrate ligase: HLI_03740.
3. N5-Citryl-D-ornithine + Citrate <=> Staphyloferrin A. N5-Citryl-D-ornithine + Citrate + ATP <=> Staphyloferrin A + AMP + Diphosphate (R12354, EC 6.3.2.57). Catalysed by staphyloferrin A synthase: HLI_03745.

## Reaction sequence 48
1. Octanoyl-[acp] <=> [Glycine cleavage system H]-N6-octanoyl-L-lysine. Octanoyl-[acp] + Glycine cleavage system H <=> [Glycine cleavage system H]-N6-octanoyl-L-lysine + Acyl-carrier protein (R12428, EC 2.3.1.181). Catalysed by lipoyl(octanoyl) transferase: HLI_05920.
2. [Glycine cleavage system H]-N6-octanoyl-L-lysine <=> Dihydrolipoylprotein. [Glycine cleavage system H]-N6-octanoyl-L-lysine + [Fe-S] cluster scaffold protein carrying a [4Fe-4S]2+ cluster + 2 S-Adenosyl-L-methionine + 2 Reduced [2Fe-2S] ferredoxin + 8 H+ <=> Dihydrolipoylprotein + [Fe-S] cluster scaffold protein + 2 Hydrogen sulfide + 4 Fe2+ + 2 L-Methionine + 2 5'-Deoxyadenosine + 2 Oxidized [2Fe-2S] ferredoxin (R12424, EC 2.8.1.8). Catalysed by lipoyl synthase: lipA (HLI_05925).
3. Dihydrolipoylprotein <=> Enzyme N6-(dihydrolipoyl)lysine. Dihydrolipoylprotein + Lipoyl-carrier protein E2 <=> Glycine cleavage system H + Enzyme N6-(dihydrolipoyl)lysine (R12432, EC 2.3.1.204). Catalysed by lipoyl-[GcvH]:protein N-lipoyltransferase: HLI_14205.

## Reaction sequence 49
1. L-Serine <=> O-Acetyl-L-serine. L-Serine + Acetyl-CoA <=> O-Acetyl-L-serine + CoA (R00586, EC 2.3.1.30). Catalysed by serine O-acetyltransferase: cysE (HLI_11005).
2. O-Acetyl-L-serine + Hydrogen sulfide <=> L-Cysteine. O-Acetyl-L-serine + Hydrogen sulfide <=> L-Cysteine + Acetate (R00897, EC 2.5.1.47). Catalysed by cysteine synthase: cysK (HLI_11155), cysK (HLI_13715), HLI_20985.

## Reaction sequence 50 (genes listed for only part of it)
1. Putrescine <=> N-Acetylputrescine. Reaction R01156. No gene is listed for this step.
2. N-Acetylputrescine <=> N4-Acetylaminobutanal. N-Acetylputrescine + H2O + Oxygen <=> N4-Acetylaminobutanal + Ammonia + Hydrogen peroxide (R04025, EC 1.4.3.4). Catalysed by monoamine oxidase: HLI_08570.
3. N4-Acetylaminobutanal <=> 4-Acetamidobutanoate. N4-Acetylaminobutanal + NAD+ + H2O <=> 4-Acetamidobutanoate + NADH + H+ (R05050, EC 1.2.1.3). Catalysed by aldehyde dehydrogenase (NAD+): HLI_06690, HLI_15475, HLI_19650.
4. 4-Acetamidobutanoate <=> 4-Aminobutanoate. Reaction R01987. No gene is listed for this step.

## Reaction sequence 51
1. Acetyl-CoA <=> Acetyl phosphate. Acetyl-CoA + Orthophosphate <=> CoA + Acetyl phosphate (R00230, EC 2.3.1.8). Catalysed by phosphate acetyltransferase: pta (HLI_14200).
2. Acetyl phosphate <=> Acetate. ATP + Acetate <=> ADP + Acetyl phosphate (R00315, EC 2.7.2.1). Catalysed by acetate kinase: HLI_17835.

## Reaction sequence 52
1. UDP-N-acetyl-alpha-D-glucosamine <=> UDP-N-acetyl-D-mannosamine (R00420, EC 5.1.3.14). Catalysed by UDP-N-acetylglucosamine 2-epimerase (non-hydrolysing): HLI_14445.
2. UDP-N-acetyl-D-mannosamine <=> UDP-N-acetyl-D-mannosaminouronate. UDP-N-acetyl-D-mannosamine + 2 NAD+ + H2O <=> UDP-N-acetyl-D-mannosaminouronate + 2 NADH + 2 H+ (R03317, EC 1.1.1.336). Catalysed by UDP-N-acetyl-D-mannosaminuronic acid dehydrogenase: HLI_15000.

## Reaction sequence 53 (genes listed for only part of it)
1. beta-D-Glucose 6-phosphate <=> D-Glucono-1,5-lactone 6-phosphate. Reaction R02736 or R10907. No gene is listed for this step.
2. D-Glucono-1,5-lactone 6-phosphate <=> 6-Phospho-D-gluconate. Reaction R02035. No gene is listed for this step.
3. 6-Phospho-D-gluconate <=> D-Ribulose 5-phosphate. 6-Phospho-D-gluconate + NADP+ <=> D-Ribulose 5-phosphate + CO2 + NADPH + H+ (R01528, EC 1.1.1.44). Catalysed by 6-phosphogluconate dehydrogenase: HLI_04515, gnd (HLI_14820). Alternatively: 6-Phospho-D-gluconate + NAD+ <=> D-Ribulose 5-phosphate + CO2 + NADH + H+ (R10221, EC 1.1.1.343). Catalysed by 6-phosphogluconate dehydrogenase: HLI_04515, gnd.
4. D-Ribulose 5-phosphate <=> D-Xylulose 5-phosphate. Reaction R01529 (HLI_01970), as in step 4 of reaction sequence 29.
5. From the product of step 3: D-Ribulose 5-phosphate <=> D-Ribose 5-phosphate. Reaction R01056 (HLI_04525, rpiA, rpiB), as in step 5 of reaction sequence 29.

The pathway described above: Metabolic pathways - Halobacillus litoralis
KEGG pathway hli01100
